# Cardiolipin Biosynthesis CL(18:1(9Z)/20:4(5Z,8Z,11Z,14Z)/16:1(9Z)/18:1(9Z)) (SMP0215568)

Organism: Homo sapiens
Category: Metabolite Pathway / Metabolic

## Summary
Cardiolipin (CL) is an important component of the inner mitochondrial membrane where it constitutes about 20% of the total lipid composition. It is essential for the optimal function of numerous enzymes that are involved in mitochondrial energy metabolism (Wikipedia). Cardiolipin biosynthesis occurs mainly in the mitochondria, but there also exists an alternative synthesis route for CDP-diacylglycerol that takes place in the endoplasmic reticulum. This second route may supplement this pathway. All membrane-localized enzymes are coloured dark green in the image. First, dihydroxyacetone phosphate (or glycerone phosphate) from glycolysis is used by the cytosolic enzyme glycerol-3-phosphate dehydrogenase [NAD(+)] to synthesize sn-glycerol 3-phosphate. Second, the mitochondrial outer membrane enzyme glycerol-3-phosphate acyltransferase esterifies an acyl-group to the sn-1 position of sn-glycerol 3-phosphate to form 1-acyl-sn-glycerol 3-phosphate (lysophosphatidic acid or LPA). Third, the enzyme 1-acyl-sn-glycerol-3-phosphate acyltransferase converts LPA into phosphatidic acid (PA or 1,2-diacyl-sn-glycerol 3-phosphate) by esterifying an acyl-group to the sn-2 position of the glycerol backbone. PA is then transferred to the inner mitochondrial membrane to continue cardiolipin synthesis. Fourth, magnesium-dependent phosphatidate cytidylyltransferase catalyzes the conversion of PA into CDP-diacylglycerol. Fifth, CDP-diacylglycerol--glycerol-3-phosphate 3-phosphatidyltransferase synthesizes phosphatidylglycerophosphate (PGP). Sixth, phosphatidylglycerophosphatase and protein-tyrosine phosphatase dephosphorylates PGP to form phosphatidylglycerol (PG). Last, cardiolipin synthase catalyzes the synthesis of cardiolipin by transferring a phosphatidyl group from a second CDP-diacylglycerol to PG. It requires a divalent metal cation cofactor.

## Proteins
Glycerol-3-phosphate dehydrogenase [NAD(+)], cytoplasmic (GPD1, P21695); 1-Acyl-sn-glycerol-3-phosphate acyltransferase epsilon (AGPAT5, Q9NUQ2); Phosphatidate cytidylyltransferase 2 (CDS2, O95674); CDP-diacylglycerol--glycerol-3-phosphate 3-phosphatidyltransferase, mitochondrial (PGS1, Q32NB8); Phosphatidylglycerophosphatase and protein-tyrosine phosphatase 1 (PTPMT1, Q8WUK0); Cardiolipin synthase (CRLS1, Q9UJA2); Glycerol-3-phosphate acyltransferase

## Genes in the diagram
GPAM

## Metabolites
Arachidonyl-CoA; CDP-DG(16:1(9Z)/18:1(9Z)); CDP-DG(18:1(9Z)/20:4(5Z,8Z,11Z,14Z)); Coenzyme A; Cytidine monophosphate; Cytidine triphosphate; Dihydroxyacetone phosphate; Glycerol 3-phosphate; Hydrogen Ion; LysoPA(18:1(9Z)/0:0); NAD; NADH; Oleoyl-CoA; PA(18:1(9Z)/20:4(5Z,8Z,11Z,14Z)); PG(16:0/16:0); PGP(18:1(9Z)/20:4(5Z,8Z,11Z,14Z)); Phosphate; Pyrophosphate; Water

## Reactions among these elements
1. Dihydroxyacetone phosphate + NADH => Glycerol 3-phosphate + NAD; catalysed by Glycerol-3-phosphate dehydrogenase [NAD(+)], cytoplasmic (GPD1)
2. Oleoyl-CoA + Glycerol 3-phosphate => Coenzyme A + LysoPA(18:1(9Z)/0:0); catalysed by Glycerol-3-phosphate acyltransferase (GPAM), glycerol-3-phosphate acyltransferase
3. LysoPA(18:1(9Z)/0:0) + Arachidonyl-CoA => PA(18:1(9Z)/20:4(5Z,8Z,11Z,14Z)) + Coenzyme A; catalysed by 1-Acyl-sn-glycerol-3-phosphate acyltransferase epsilon (AGPAT5)
4. Cytidine triphosphate + PA(18:1(9Z)/20:4(5Z,8Z,11Z,14Z)) => Pyrophosphate + CDP-DG(18:1(9Z)/20:4(5Z,8Z,11Z,14Z)); catalysed by Phosphatidate cytidylyltransferase 2 (CDS2)
5. CDP-DG(18:1(9Z)/20:4(5Z,8Z,11Z,14Z)) + Glycerol 3-phosphate => PGP(18:1(9Z)/20:4(5Z,8Z,11Z,14Z)) + Cytidine monophosphate; catalysed by CDP-diacylglycerol--glycerol-3-phosphate 3-phosphatidyltransferase, mitochondrial (PGS1)

## References
PMID 16678169, PMID 21173190, PMID 22409430, PMID 18238778, PMID 24549054, PMID 7772607, PMID 14702039, PMID 17974005